A KEGG organism pathway
Organism: Novosphingobium sp. P6W (Prokaryotes > Bacteria > Alphaproteobacteria > Novosphingobium)
Genes are placed on KEGG's reference pathway by orthology. The organism may not use every step.
Only part of this genome's gene assignments is listed here.

[Reactions]
alpha-Aminopropiononitrile => Alanine. alpha-Aminopropiononitrile + 2 H2O <=> Alanine + Ammonia (R03542, EC 3.5.5.1). Catalysed by nitrilase: TQ38_018865.
gamma-Amino-gamma-cyanobutanoate => Glutamate. gamma-Amino-gamma-cyanobutanoate + 2 H2O <=> Glutamate + Ammonia (R01887, EC 3.5.5.1). Catalysed by nitrilase: TQ38_018865.
L-Asparagine => L-Aspartate. L-Asparagine + H2O <=> L-Aspartate + Ammonia (R00485, EC 3.5.1.1). Catalysed by L-asparaginase: TQ38_013640.
3-Cyano-L-alanine => gamma-Glutamyl-beta-cyanoalanine. 3-Cyano-L-alanine + L-Glutamate <=> gamma-Glutamyl-beta-cyanoalanine + H2O (R03970, EC 2.3.2.2). Catalysed by gamma-glutamyltranspeptidase / glutathione hydrolase: ggt (TQ38_001020).
3-Aminopropiononitrile => gamma-Glutamyl-beta-aminopropiononitrile. 3-Aminopropiononitrile + L-Glutamate <=> gamma-Glutamyl-beta-aminopropiononitrile + H2O (R03971, EC 2.3.2.2). Catalysed by gamma-glutamyltranspeptidase / glutathione hydrolase: ggt.
Dhurrin => (S)-4-Hydroxymandelonitrile. Dhurrin + H2O <=> (S)-4-Hydroxymandelonitrile + beta-D-Glucose (R10035, EC 3.2.1.21). Catalysed by beta-glucosidase: TQ38_004460, TQ38_018920, TQ38_020705, TQ38_022330, TQ38_023240, TQ38_023710, TQ38_023720, TQ38_026350, TQ38_027665, TQ38_028480, TQ38_028510; beta-glucosidase: TQ38_019290, TQ38_028655.
Glycine <=> L-Serine. 5,10-Methylenetetrahydrofolate + Glycine + H2O <=> Tetrahydrofolate + L-Serine (R00945, EC 2.1.2.1). Catalysed by glycine hydroxymethyltransferase: glyA (TQ38_010075).
Prunasin => Mandelonitrile. Prunasin + H2O <=> Mandelonitrile + D-Glucose (R02558, EC 3.2.1.21). Catalysed by beta-glucosidase: TQ38_004460, TQ38_018920, TQ38_020705, TQ38_022330, TQ38_023240, TQ38_023710, TQ38_023720, TQ38_026350, TQ38_027665, TQ38_028480, TQ38_028510; beta-glucosidase: TQ38_019290, TQ38_028655.
Amygdalin => Prunasin. Prunasin + D-Glucose <=> Amygdalin + H2O (R02985, EC 3.2.1.21). Catalysed by beta-glucosidase: TQ38_004460, TQ38_018920, TQ38_020705, TQ38_022330, TQ38_023240, TQ38_023710, TQ38_023720, TQ38_026350, TQ38_027665, TQ38_028480, TQ38_028510; beta-glucosidase: TQ38_019290, TQ38_028655.
Lotaustralin => (2R)-2-Hydroxy-2-methylbutanenitrile. Lotaustralin + H2O <=> (2R)-2-Hydroxy-2-methylbutanenitrile + beta-D-Glucose (R10039, EC 3.2.1.21). Catalysed by beta-glucosidase: TQ38_004460, TQ38_018920, TQ38_020705, TQ38_022330, TQ38_023240, TQ38_023710, TQ38_023720, TQ38_026350, TQ38_027665, TQ38_028480, TQ38_028510; beta-glucosidase: TQ38_019290, TQ38_028655.
Linamarin => Acetone cyanohydrin. Linamarin + H2O <=> Acetone cyanohydrin + beta-D-Glucose (R10040, EC 3.2.1.21). Catalysed by beta-glucosidase: TQ38_004460, TQ38_018920, TQ38_020705, TQ38_022330, TQ38_023240, TQ38_023710, TQ38_023720, TQ38_026350, TQ38_027665, TQ38_028480, TQ38_028510; beta-glucosidase: TQ38_019290, TQ38_028655.

The pathway described above: Cyanoamino acid metabolism - Novosphingobium sp. P6W
KEGG pathway nov00460
Class: Metabolism > Metabolism of other amino acids
